Pathway: Fructose and mannose metabolism - Paenibacillus polymyxa E681
KEGG pathway ppy00051
Organism: Paenibacillus polymyxa E681 (Prokaryotes > Bacteria > Bacilli > Paenibacillus)
The steps and any description are KEGG's general ones. This genome's genes are matched to them by orthology.
Class: Metabolism > Carbohydrate metabolism

GDP-L-Fuc biosynthesis, GDP-Man => GDP-L-Fuc (module M01016, complete in this genome):
(1) GDP-mannose => GDP-4-dehydro-6-deoxy-D-mannose. GDP-mannose <=> GDP-4-dehydro-6-deoxy-D-mannose + H2O (R00888, EC 4.2.1.47). Catalysed by GDPmannose 4,6-dehydratase: PPE_01144.
(2) GDP-4-dehydro-6-deoxy-D-mannose => GDP-L-fucose. GDP-L-fucose + NADP+ <=> GDP-4-dehydro-6-deoxy-D-mannose + NADPH + H+ (R05692, EC 1.1.1.271). Catalysed by GDP-L-fucose synthase: PPE_01143.

GDP-Man biosynthesis, Fru-6P => GDP-Man (module M01000, partly present):
(1) D-Fructose 6-phosphate <=> D-Mannose 6-phosphate. D-Mannose 6-phosphate <=> D-Fructose 6-phosphate (R00772, EC 5.3.1.8). Catalysed by mannose-6-phosphate isomerase: PPE_01353.
(2) D-Mannose 6-phosphate <=> D-Mannose 1-phosphate. Reaction R01818. No gene is listed for this step.
(3) D-Mannose 1-phosphate => GDP-mannose. GTP + D-Mannose 1-phosphate <=> Diphosphate + GDP-mannose (R00885, EC 2.7.7.13). Catalysed by mannose-1-phosphate guanylyltransferase: PPE_01135, PPE_02199, PPE_03721.

Further reactions:
* D-Fructose => D-Fructose 6-phosphate. ATP + D-Fructose <=> ADP + D-Fructose 6-phosphate (R00760, EC 2.7.1.4). Catalysed by fructokinase: PPE_01402, PPE_01468.
* D-Fructose 6-phosphate => D-Fructose 1,6-bisphosphate. ATP + D-Fructose 6-phosphate <=> ADP + D-Fructose 1,6-bisphosphate (R00756, EC 2.7.1.11). Catalysed by 6-phosphofructokinase 1: PPE_01700.
* D-Fructose 1,6-bisphosphate => D-Fructose 6-phosphate. D-Fructose 1,6-bisphosphate + H2O <=> D-Fructose 6-phosphate + Orthophosphate (R00762, EC 3.1.3.11). Catalysed by fructose-1,6-bisphosphatase II: glpX (PPE_02171).
* D-Fructose 1,6-bisphosphate <=> D-Glyceraldehyde 3-phosphate. D-Fructose 1,6-bisphosphate <=> Glycerone phosphate + D-Glyceraldehyde 3-phosphate (R01068, EC 4.1.2.13). Catalysed by fructose-bisphosphate aldolase, class II: PPE_00137.
* D-Glyceraldehyde 3-phosphate <=> Glycerone phosphate (R01015, EC 5.3.1.1). Catalysed by triosephosphate isomerase (TIM): tpiA (PPE_00197).
* D-Fructose 1-phosphate <=> Glycerone phosphate + D-Glyceraldehyde (R02568, EC 4.1.2.13). Catalysed by fructose-bisphosphate aldolase, class II: PPE_00137.
* D-Fructose 1-phosphate => D-Fructose 1,6-bisphosphate. ATP + D-Fructose 1-phosphate <=> ADP + D-Fructose 1,6-bisphosphate (R13203, EC 2.7.1.56). Catalysed by 1-phosphofructokinase: PPE_01618.
* D-Fructose => D-Fructose 1-phosphate. Protein N(pi)-phospho-L-histidine + D-Fructose <=> Protein histidine + D-Fructose 1-phosphate (R03232, EC 2.7.1.202). Catalysed by fructose PTS system EIIBC or EIIC component: PPE_01619.
* D-Mannose => D-Mannose 6-phosphate. Protein N(pi)-phospho-L-histidine + D-Mannose <=> Protein histidine + D-Mannose 6-phosphate (R02630, EC 2.7.1.191). Catalysed by mannose PTS system EIIA component: PPE_01463; mannose PTS system EIIAB component: PPE_01464; mannose PTS system EIIC component: PPE_01465; mannose PTS system EIID component: PPE_01466; mannose PTS system EIIBCA component: PPE_04817.
* 1,4-beta-D-Mannan => D-Mannose. 1,4-beta-D-Mannan + (n-1) H2O <=> n D-Mannose (R01332, EC 3.2.1.78). Catalysed by mannan endo-1,4-beta-mannosidase: PPE_00557, PPE_00597, PPE_03072, PPE_04361.
* Fructan => D-Fructose. Fructan(n+1) + H2O <=> D-Fructose + Fructan(n) (R00879, EC 3.2.1.80). Catalysed by fructan beta-fructosidase: PPE_01473.
* L-Rhamnose <=> L-Rhamnulose (R02437, EC 5.3.1.14). Catalysed by L-rhamnose isomerase: PPE_04764; L-rhamnose isomerase / sugar isomerase: PPE_02152.
* L-Rhamnulose => L-Rhamnulose 1-phosphate. ATP + L-Rhamnulose <=> ADP + L-Rhamnulose 1-phosphate (R03014, EC 2.7.1.5). Catalysed by rhamnulokinase: PPE_02153.
* L-Rhamnulose 1-phosphate => (S)-Lactaldehyde + Glycerone phosphate. L-Rhamnulose 1-phosphate <=> Glycerone phosphate + (S)-Lactaldehyde (R02263, EC 4.1.2.19). Catalysed by rhamnulose-1-phosphate aldolase: PPE_04765.
* D-Sorbitol <=> D-Fructose. D-Sorbitol + NAD+ <=> D-Fructose + NADH + H+ (R00875, EC 1.1.1.14). Catalysed by L-iditol 2-dehydrogenase: PPE_00865, PPE_02350.
* alpha-D-Glucose <=> D-Fructose (R00878, EC 5.3.1.5). Catalysed by xylose isomerase: PPE_04055.
* D-Mannitol 1-phosphate <=> D-Fructose 6-phosphate. D-Mannitol 1-phosphate + NAD+ <=> D-Fructose 6-phosphate + NADH + H+ (R00758, EC 1.1.1.17). Catalysed by mannitol-1-phosphate 5-dehydrogenase: PPE_03539.
* Mannitol => D-Mannitol 1-phosphate. Protein N(pi)-phospho-L-histidine + Mannitol <=> Protein histidine + D-Mannitol 1-phosphate (R02704, EC 2.7.1.197). Catalysed by mannitol PTS system EIIA component: PPE_03540; mannitol PTS system EIICBA or EIICB component: PPE_03542.

Other genes on the map:
* PPE_01136: glycosyl hydrolase

Modules complete in this genome:
* GDP-L-Fuc biosynthesis, GDP-Man => GDP-L-Fuc (M01016)
